# Cardiolipin Biosynthesis CL(20:4(8Z,11Z,14Z,17Z)/22:0/22:1(13Z)/22:1(13Z)) (SMP0100039, PW101062)

Organism: Drosophila melanogaster
Category: Metabolite Pathway / Metabolic

## Description
Cardiolipin (CL) is an important component of the inner mitochondrial membrane where it constitutes about 20% of the total lipid composition. It is essential for the optimal function of numerous enzymes that are involved in mitochondrial energy metabolism (Wikipedia). Cardiolipin biosynthesis occurs mainly in the mitochondria, but there also exists an alternative synthesis route for CDP-diacylglycerol that takes place in the endoplasmic reticulum. This second route may supplement this pathway. All membrane-localized enzymes are coloured dark green in the image. First, dihydroxyacetone phosphate (or glycerone phosphate) from glycolysis is used by the cytosolic enzyme glycerol-3-phosphate dehydrogenase [NAD(+)] to synthesize sn-glycerol 3-phosphate. Second, the mitochondrial outer membrane enzyme glycerol-3-phosphate acyltransferase esterifies an acyl-group to the sn-1 position of sn-glycerol 3-phosphate to form 1-acyl-sn-glycerol 3-phosphate (lysophosphatidic acid or LPA). Third, the enzyme 1-acyl-sn-glycerol-3-phosphate acyltransferase converts LPA into phosphatidic acid (PA or 1,2-diacyl-sn-glycerol 3-phosphate) by esterifying an acyl-group to the sn-2 position of the glycerol backbone. PA is then transferred to the inner mitochondrial membrane to continue cardiolipin synthesis. Fourth, magnesium-dependent phosphatidate cytidylyltransferase catalyzes the conversion of PA into CDP-diacylglycerol. Fifth, CDP-diacylglycerol--glycerol-3-phosphate 3-phosphatidyltransferase synthesizes phosphatidylglycerophosphate (PGP). Sixth, phosphatidylglycerophosphatase and protein-tyrosine phosphatase dephosphorylates PGP to form phosphatidylglycerol (PG). Last, cardiolipin synthase catalyzes the synthesis of cardiolipin by transferring a phosphatidyl group from a second CDP-diacylglycerol to PG. It requires a divalent metal cation cofactor.

## Steps
1. NADH + Dihydroxyacetone phosphate + Hydrogen Ion => NAD + Glycerol 3-phosphate; enzyme: Glycerol-3-phosphate dehydrogenase [NAD(+)], cytoplasmic (Gpdh)
2. Eicosatetraenoyl-CoA + Glycerol 3-phosphate => Coenzyme A + LPA(20:4(8Z,11Z,14Z,17Z)/0:0); enzyme: BcDNA.GH07066 (mino)
3. LPA(20:4(8Z,11Z,14Z,17Z)/0:0) + Docosanoyl-CoA => Coenzyme A + PA(20:4(8Z,11Z,14Z,17Z)/22:0); enzyme: 1-acyl-sn-glycerol-3-phosphate acyltransferase (Agpat1)
4. Transport: PA(20:4(8Z,11Z,14Z,17Z)/22:0) [Mitochondrial Outer Membrane] => PA(20:4(8Z,11Z,14Z,17Z)/22:0) [Mitochondrial Inner Membrane]
5. PA(20:4(8Z,11Z,14Z,17Z)/22:0) + Cytidine triphosphate => CDP-DG(20:4(8Z,11Z,14Z,17Z)/22:0) + Pyrophosphate; enzyme: Phosphatidate cytidylyltransferase (CdsA-RA); EC 2.7.7.41
6. CDP-DG(20:4(8Z,11Z,14Z,17Z)/22:0) + Glycerol 3-phosphate => Cytidine monophosphate + PGP(20:4(8Z,11Z,14Z,17Z)/22:0); enzyme: CDP-diacylglycerol--glycerol-3-phosphate 3-phosphatidyltransferase (PL D); EC 2.7.8.5
7. Water + PGP(20:4(8Z,11Z,14Z,17Z)/22:0) => PG(20:4(8Z,11Z,14Z,17Z)/22:0) + Phosphate; enzyme: Phosphatidylglycerophosphatase and protein-tyrosine phosphatase 1 (PTPMT1)
8. PG(20:4(8Z,11Z,14Z,17Z)/22:0) + CDP-DG(22:1(13Z)/22:1(13Z)) => Cytidine monophosphate + CL(20:4(8Z,11Z,14Z,17Z)/22:0/22:1(13Z)/22:1(13Z)); enzyme: Probable cardiolipin synthase (CMP-forming) (CLS)

## Linked pathways
Glycolysis via Dihydroxyacetone phosphate

## Proteins
Phosphatidate cytidylyltransferase (CdsA-RA, B6IDT4); BcDNA.GH07066 (mino, Q9Y137); 1-acyl-sn-glycerol-3-phosphate acyltransferase (Agpat1, Q9VYJ4); Glycerol-3-phosphate dehydrogenase [NAD(+)], cytoplasmic (Gpdh, Q9VML0); CDP-diacylglycerol--glycerol-3-phosphate 3-phosphatidyltransferase (PL D, Q9VE36); Phosphatidylglycerophosphatase and protein-tyrosine phosphatase 1 (PTPMT1, Q9VCI6); Probable cardiolipin synthase (CMP-forming) (CLS, Q9VBN4)

## Metabolites
CDP-DG(20:4(8Z,11Z,14Z,17Z)/22:0); CDP-DG(22:1(13Z)/22:1(13Z)); CL(20:4(8Z,11Z,14Z,17Z)/22:0/22:1(13Z)/22:1(13Z)); Coenzyme A; Cytidine monophosphate; Cytidine triphosphate; Dihydroxyacetone phosphate; Docosanoyl-CoA; Eicosatetraenoyl-CoA; Glycerol 3-phosphate; Hydrogen Ion; LPA(20:4(8Z,11Z,14Z,17Z)/0:0); NAD; NADH; PA(20:4(8Z,11Z,14Z,17Z)/22:0); PG(20:4(8Z,11Z,14Z,17Z)/22:0); PGP(20:4(8Z,11Z,14Z,17Z)/22:0); Phosphate; Pyrophosphate; Water

## References
PMID 21676256, PMID 22409430, PMID 21985965, PMID 10731132, PMID 12537568, PMID 12537572